Organism: Homo sapiens
Category: Metabolite Pathway / Metabolic

## Steps
1. NADH + Dihydroxyacetone phosphate + Hydrogen Ion => NAD + Glycerol 3-phosphate; catalyst: Glycerol-3-phosphate dehydrogenase [NAD(+)], cytoplasmic (GPD1)
2. Palmitoleyl-CoA + Glycerol 3-phosphate => Coenzyme A + LPA(16:1(9Z)/0:0); catalyst: Glycerol-3-phosphate acyltransferase 1, mitochondrial (GPAM)
3. LPA(16:1(9Z)/0:0) + Meadoyl-CoA => Coenzyme A + PA(16:1(9Z)/20:3(5Z,8Z,11Z)); catalyst: 1-acyl-sn-glycerol-3-phosphate acyltransferase alpha (AGPAT1)
4. Water + PA(16:1(9Z)/20:3(5Z,8Z,11Z)) => Phosphate + DG(16:1(9Z)/20:3(5Z,8Z,11Z)/0:0); catalyst: Phosphatidate phosphatase LPIN1 (LPIN1)
5. Stearidonoyl-CoA + DG(16:1(9Z)/20:3(5Z,8Z,11Z)/0:0) => Coenzyme A + TG(16:1(9Z)/20:3(5Z,8Z,11Z)/18:4(6Z,9Z,12Z,15Z)); catalyst: Diacylglycerol O-acyltransferase 1 (DGAT1)

## Linked pathways
Glycolysis via Dihydroxyacetone phosphate

## Proteins
Glycerol-3-phosphate acyltransferase 1, mitochondrial (GPAM, Q9HCL2); Glycerol-3-phosphate dehydrogenase [NAD(+)], cytoplasmic (GPD1, P21695); 1-acyl-sn-glycerol-3-phosphate acyltransferase alpha (AGPAT1, Q99943); Diacylglycerol O-acyltransferase 1 (DGAT1, O75907); Phosphatidate phosphatase LPIN1 (LPIN1, Q14693)

## Metabolites
Coenzyme A; DG(16:1(9Z)/20:3(5Z,8Z,11Z)/0:0); Dihydroxyacetone phosphate; Glycerol 3-phosphate; Hydrogen Ion; LPA(16:1(9Z)/0:0); Meadoyl-CoA; NAD; NADH; PA(16:1(9Z)/20:3(5Z,8Z,11Z)); Palmitoleyl-CoA; Phosphate; Stearidonoyl-CoA; TG(16:1(9Z)/20:3(5Z,8Z,11Z)/18:4(6Z,9Z,12Z,15Z)); Water

## Summary
A triglyceride (TG, triacylglycerol, TAG, or triacylglyceride) is an ester derived from glycerol and three fatty acids. Triglycerides are the main constituents of body fat in humans and other animals, as well as vegetable fat. They are also present in the blood to enable the bidirectional transference of adipose fat and blood glucose from the liver, and are a major component of human skin oils. (Wikipedia) De novo biosynthesis of triglycerides is also known as the phosphatidic acid pathway, and it is mainly associated with the liver and adipose tissue. All membrane-localized enzymes are coloured dark green in the image. First, dihydroxyacetone phosphate (or glycerone phosphate) from glycolysis is used by the cytosolic enzyme glycerol-3-phosphate dehydrogenase [NAD(+)] to synthesize sn-glycerol 3-phosphate. Second, the mitochondrial outer membrane enzyme glycerol-3-phosphate acyltransferase esterifies an acyl-group to the sn-1 position of sn-glycerol 3-phosphate to form 1-acyl-sn-glycerol 3-phosphate (lysophosphatidic acid or LPA). The next three steps are localized to the endoplasmic reticulum membrane. The enzyme 1-acyl-sn-glycerol-3-phosphate acyltransferase converts LPA into phosphatidic acid (1,2-diacyl-sn-glycerol 3-phosphate) by esterifying an acyl-group to the sn-2 position of the glycerol backbone. Next, magnesium-dependent phosphatidate phosphatase catalyzes the conversion of phosphatidic acid into diacylglycerol. Last, the enzyme diacylglycerol O-acyltransferase synthesizes triacylglycerol from diacylglycerol and a fatty acyl-CoA.

## References
PMID 18238778, PMID 21873652, PMID 16214399, PMID 8944226, PMID 24549054, PMID 7772607, PMID 14702039, PMID 17974005

Pathway: De Novo Triacylglycerol Biosynthesis TG(16:1(9Z)/20:3(5Z,8Z,11Z)/18:4(6Z,9Z,12Z,15Z)) (SMP0021398, PW022273)